Butanoate metabolism in an organism or community that the file does not name
Subsystem of CL_bin_1_pep (JianfengLiu1/Biohydrogen_GEMs_iMeta), a genome-scale metabolic model of an organism or community that the file does not name. It holds 9 reactions and 9 genes.
The model file names no subsystems; reactions are grouped by the subsystem or pathway that their identifiers have in BiGG, VMH, KEGG or MetaCyc, so a group may be only a fragment of its pathway.

1. AAAN
   Acetaldehyde + Acetyl-CoA + H+ + NADH <-> S-acetoin + CoA + NAD+  (cytosol)
   Genes: CL_bin_1_GM000066 and CL_bin_1_GM000068 and CL_bin_1_GM000157 and CL_bin_1_GM000158

2. ACTD_1
   Diacetyl + NADH + H+ -> R Acetoin + NAD+  (cytosol)
   Genes: CL_bin_1_GM001183

3. 3-HYDROXYBUTYRATE-DEHYDROGENASE-RXN (BDH), EC 1.1.1.30
   (R)-3-Hydroxybutanoate + NAD+ <-> Acetoacetate + H+ + NADH  (cytosol)

4. Butyrate kinase (BUTKr), EC 2.7.2.7
   ATP + Butyrate (n-C4:0) <-> ADP + Butanoyl phosphate  (cytosol)
   Genes: CL_bin_1_GM002423

5. Phosphate butyryltransferase (PBUTT), EC 2.3.1.19
   Butanoyl-CoA + Phosphate <-> Butanoyl phosphate + CoA  (cytosol)

6. 3-Hydroxybutanoyl-CoA:NADP+ oxidoreductase (HBCO_nadp), EC 1.1.1.157, 1.1.1.35
   Acetoacetyl-CoA + H+ + NADPH <-> (S)-3-Hydroxybutanoyl-CoA + NADP+  (cytosol)
   Genes: CL_bin_1_GM000356

7. HCO3 equilibration reaction (HCO3E), EC 4.2.1.1
   CO2 + H2O <-> H+ + Bicarbonate  (cytosol)
   Genes: CL_bin_1_GM001335 (can also be spontaneous)

8. SAOR
   Diacetyl + NADH + H+ -> S-acetoin + NAD+  (cytosol)
   Genes: CL_bin_1_GM001183

9. T2ECR
   Crotonoyl-CoA + H+ + NADPH -> Butanoyl-CoA + NADP+  (cytosol)
   Genes: CL_bin_1_GM001512

Genes: CL_bin_1_GM000066, CL_bin_1_GM000068, CL_bin_1_GM000157, CL_bin_1_GM000158, CL_bin_1_GM001183, CL_bin_1_GM002423, CL_bin_1_GM000356, CL_bin_1_GM001335, CL_bin_1_GM001512